One subsystem of Path2Models BMID000000140457, a genome-scale metabolic model of Clavibacter michiganensis subsp. sepedonicus (strain ATCC 33113 / JCM 9667): 5 reactions and 4 genes.
The model assigns no subsystems; reactions are grouped by the KEGG pathway of their KEGG reaction, so a group may be only a fragment of its pathway. Arrows are two-way because the pipeline did not curate directions.

- H(+) + glycolate + Cl(-) ⇌ chloroacetate + H2O in the intracellular. Chloroacetic acid halidohydrolase (EC 3.8.1.10, 3.8.1.2, 3.8.1.3, 3.8.1.9), encoded by CMS_RS05410. KEGG R05287.
- H(+) + NADH(2-) + trans-3-Chloroallyl aldehyde ⇌ 3-chloroprop-2-en-1-ol + NAD(+) in the intracellular. trans-3-Chloro-2-propene-1-ol:NAD+ oxidoreductase (EC 1.1.1.1), encoded by CMS_RS05040 or CMS_RS05430. KEGG R05233.
- H(+) + NADH(2-) + cis-3-Chloroallyl aldehyde ⇌ cis-3-chloroprop-2-en-1-ol + NAD(+) in the intracellular. cis-3-chloro-2-propene-1-ol:NAD+ oxidoreductase (EC 1.1.1.1), encoded by CMS_RS05040 or CMS_RS05430. KEGG R05234.
- 4 H(+) + 3 Cl(-) + glyoxylate + NAD(+) ⇌ H(+) + NADH(2-) + trichloroethene + H2O + dioxygen in the intracellular. toluene dioxygenase (EC 1.14.12.11), encoded by CMS_RS09755. KEGG R09151.
- 5 H(+) + 2 formate + 3 Cl(-) + NAD(+) ⇌ H(+) + NADH(2-) + trichloroethene + 2 H2O + dioxygen in the intracellular. toluene dioxygenase (EC 1.14.12.11), encoded by CMS_RS09755. KEGG R09152.

Subsystem: Chloroalkane and chloroalkene degradation